Reactions with no subsystem in Homo sapiens (part 40 of 42)
Subsystem of ecHuman-basic (HanhanXioyoge/ECOMAP), a genome-scale metabolic model of Homo sapiens. It holds 8150 reactions and 2328 genes.

7592. MAR01091, EC 2.3.1.-
   CoA + H+ + N-acetyl-LTE4 => acetyl-CoA + leukotriene E4  (nucleus)
   Genes: ZDHHC6 or HHAT or LPCAT2 or NAT14 or SH3GLB1 or ZDHHC8 or PNPLA3 or NAA10 or PORCN or ZDHHC15 or PLA2G15 or ZDHHC2 or YKT6 or NAT9 or NAA40 or LPCAT3 or NAA50 or NAA60 or LPGAT1 or MBOAT7 or PLAAT2 or NAT10 or ZDHHC4 or ESCO1 or MBOAT2 or NAT8 or LPCAT1 or ZDHHC7 or ZDHHC5 or ZDHHC1 or ZDHHC12 or ZDHHC3 or ZDHHC19 or NAT16 or ZDHHC16 or ESCO2 or MBOAT1 or LCLAT1 or NAA20 or ZDHHC24 or ZDHHC14 or ZDHHC21 or LPCAT4 or ZDHHC13 or ZDHHC22 or MBOAT4 or ZDHHC20 or DGAT2L6 or ZDHHC23 or SATL1 or ZDHHC17 or ZDHHC9 or ZDHHC11 or GLYATL3 or ZDHHC18 or ZDHHC11B or NAA80

7593. (reversible) (MAR01091_REV), EC 2.3.1.-
   acetyl-CoA + leukotriene E4 => CoA + H+ + N-acetyl-LTE4  (nucleus)
   Genes: ZDHHC6 or HHAT or LPCAT2 or NAT14 or SH3GLB1 or ZDHHC8 or PNPLA3 or NAA10 or PORCN or ZDHHC15 or PLA2G15 or ZDHHC2 or YKT6 or NAT9 or NAA40 or LPCAT3 or NAA50 or NAA60 or LPGAT1 or MBOAT7 or PLAAT2 or NAT10 or ZDHHC4 or ESCO1 or MBOAT2 or NAT8 or LPCAT1 or ZDHHC7 or ZDHHC5 or ZDHHC1 or ZDHHC12 or ZDHHC3 or ZDHHC19 or NAT16 or ZDHHC16 or ESCO2 or MBOAT1 or LCLAT1 or NAA20 or ZDHHC24 or ZDHHC14 or ZDHHC21 or LPCAT4 or ZDHHC13 or ZDHHC22 or MBOAT4 or ZDHHC20 or DGAT2L6 or ZDHHC23 or SATL1 or ZDHHC17 or ZDHHC9 or ZDHHC11 or GLYATL3 or ZDHHC18 or ZDHHC11B or NAA80

7594. Acetyl-CoA:choline O-acetyltransferase (reversible) (MAR08362_REV), EC 2.3.1.6
   acetyl-CoA + choline => acetylcholine + CoA  (nucleus)
   Genes: CHAT

7595. Acetyl-CoA:choline O-acetyltransferase (MAR08362), EC 2.3.1.6
   acetylcholine + CoA => acetyl-CoA + choline  (nucleus)
   Genes: CHAT

7596. MAR01105, EC 1.1.1.184
   leukotriene B4 + NADP+ => 12-keto-LTB4 + H+ + NADPH  (peroxisome)
   Genes: DHRS4 or CBR1 or CBR3

7597. MAR01106, EC 1.1.1.184
   leukotriene B4 + NAD+ => 12-keto-LTB4 + H+ + NADH  (peroxisome)
   Genes: DHRS4 or CBR1 or CBR3

7598. MAR01147, EC 1.1.1.184
   5-oxo-6-trans-LTB4 + H+ + NADPH => 6-trans-LTB4 + NADP+  (mitochondria)
   Genes: DHRS4 or CBR1 or CBR3

7599. (reversible) (MAR01147_REV), EC 1.1.1.184
   6-trans-LTB4 + NADP+ => 5-oxo-6-trans-LTB4 + H+ + NADPH  (mitochondria)
   Genes: DHRS4 or CBR1 or CBR3

7600. MAR01150
   5-oxo-6-trans-LTB4 + H+ + NADPH => 6,7-dihydro-5-oxo-LTB4 + NADP+  (mitochondria)
   Genes: CYP3A43 or CYP2D6 or CYP3A5 or CYP2C18 or CYP2E1 or CYP2J2 or CYP19A1 or CYP1B1 or CYP2C9 or CYP2C8 or CYP1A1 or CYP1A2 or CYP4B1 or CYP2U1 or CYP3A4 or CYP3A7 or CYP2S1 or CYP4F11 or CYP4Z1 or CYP4F12 or CYP4X1 or CYP4F8 or CYP2B6 or CYP2F1 or CYP2A13 or CYP2A7 or CYP2A6

7601. (reversible) (MAR01150_REV)
   6,7-dihydro-5-oxo-LTB4 + NADP+ => 5-oxo-6-trans-LTB4 + H+ + NADPH  (mitochondria)
   Genes: CYP3A43 or CYP2D6 or CYP3A5 or CYP2C18 or CYP2E1 or CYP2J2 or CYP19A1 or CYP1B1 or CYP2C9 or CYP2C8 or CYP1A1 or CYP1A2 or CYP4B1 or CYP2U1 or CYP3A4 or CYP3A7 or CYP2S1 or CYP4F11 or CYP4Z1 or CYP4F12 or CYP4X1 or CYP4F8 or CYP2B6 or CYP2F1 or CYP2A13 or CYP2A7 or CYP2A6

7602. MAR01154, EC 1.14.14.1
   6,7-dihydro-5-oxo-LTB4 + H+ + NADPH => 6,7-dihydro-LTB4 + NADP+  (mitochondria)
   Genes: CYP3A43 or CYP2D6 or CYP3A5 or CYP2C18 or CYP2E1 or CYP2J2 or CYP19A1 or CYP1B1 or CYP2C9 or CYP2C8 or CYP1A1 or CYP1A2 or CYP4B1 or CYP2U1 or CYP3A4 or CYP3A7 or CYP2C19 or CYP2S1 or CYP4F11 or CYP4Z1 or CYP4F12 or CYP4X1 or CYP4F8 or CYP2B6 or CYP2F1 or CYP2A13 or CYP2A7 or CYP2A6

7603. (reversible) (MAR01154_REV), EC 1.14.14.1
   6,7-dihydro-LTB4 + NADP+ => 6,7-dihydro-5-oxo-LTB4 + H+ + NADPH  (mitochondria)
   Genes: CYP3A43 or CYP2D6 or CYP3A5 or CYP2C18 or CYP2E1 or CYP2J2 or CYP19A1 or CYP1B1 or CYP2C9 or CYP2C8 or CYP1A1 or CYP1A2 or CYP4B1 or CYP2U1 or CYP3A4 or CYP3A7 or CYP2C19 or CYP2S1 or CYP4F11 or CYP4Z1 or CYP4F12 or CYP4X1 or CYP4F8 or CYP2B6 or CYP2F1 or CYP2A13 or CYP2A7 or CYP2A6

7604. MAR01158, EC 6.2.1.3
   6,7-dihydro-5-oxo-LTB4 + ATP + CoA => 5-oxo-12(R)-hydroxy-eicosa-(8E,10E,14Z)-trienoyl-CoA + AMP + PPi  (mitochondria)
   Genes: ACSL4 or ACSBG1 or ACSL3 or ACSBG2 or SLC27A2 or ACSL1 or ACSL6 or ACSL5

7605. MAR01161, EC 1.3.3.6
   5-oxo-12(R)-hydroxy-eicosa-(8E,10E,14Z)-trienoyl-CoA + O2 => 5-oxo-12(R)-hydroxy-eicosa-(2E,8E,10E,14Z)-tetraenoyl-CoA + H2O2  (mitochondria)
   Genes: ACOX3 or ACOX1

7606. MAR01163, EC 4.2.1.17
   5-oxo-12(R)-hydroxy-eicosa-(2E,8E,10E,14Z)-tetraenoyl-CoA + H2O => 3(S),12(R)-dihydroxy-5-oxo-eicosa-(8E,10E,14Z)-trienoyl-CoA  (mitochondria)
   Genes: HADHA

7607. MAR01165, EC 1.1.1.35, 1.1.1.211
   3(S),12(R)-dihydroxy-5-oxo-eicosa-(8E,10E,14Z)-trienoyl-CoA + NAD+ => 3,5-dioxo-12(R)-hydroxy-eicosa-(8E,10E,14Z)-trienoyl-CoA + H+ + NADH  (mitochondria)
   Genes: HSD17B10 and HADHA and HADH

7608. MAR01167, EC 2.3.1.16, 1.1.1.211
   3,5-dioxo-12(R)-hydroxy-eicosa-(8E,10E,14Z)-trienoyl-CoA + CoA => 3-oxo-10(R)-hydroxy-octadeca-(6E,8E,12Z)-trienoyl-CoA + acetyl-CoA  (mitochondria)
   Genes: HADHA and HADHB and ACAA2

7609. MAR01170, EC 3.1.2.2
   3-oxo-10(R)-hydroxy-octadeca-(6E,8E,12Z)-trienoyl-CoA + H2O => 3-oxo-10(R)-hydroxy-octadeca-(6E,8E,12Z)-trienoate + CoA + H+  (mitochondria)
   Genes: ACOT7 or ACOT2 or BAAT or ACOT4 or ACOT1 or ACOT6

7610. MAR01174, EC 2.3.1.16, 1.1.1.211
   3-oxo-10(R)-hydroxy-octadeca-(6E,8E,12Z)-trienoate + CoA => 8(R)-hydroxy-hexadeca-(4E,6E,10Z)-trienoate + acetyl-CoA  (mitochondria)
   Genes: HADHA and HADHB and ACAA2

7611. MAR01175, EC 1.3.3.6
   8(R)-hydroxy-hexadeca-(4E,6E,10Z)-trienoate + O2 => 8(R)-hydroxy-hexadeca-(2E,4E,6E,10Z)-tetraenoate + H2O2  (mitochondria)
   Genes: ACOX3 or ACOX1

7612. MAR01176, EC 1.3.1.34
   8(R)-hydroxy-hexadeca-(2E,4E,6E,10Z)-tetraenoate + H+ + NADPH => 8(R)-hydroxy-hexadeca-(2E,6E,10Z)-trienoate + NADP+  (mitochondria)
   Genes: DECR1

7613. MAR01177, EC 4.2.1.17
   8(R)-hydroxy-hexadeca-(2E,6E,10Z)-trienoate + H2O => 3(S),8(R)-dihydroxy-(6E,10Z)-hexadecadienoate  (mitochondria)
   Genes: HADHA

7614. MAR01178, EC 1.1.1.35, 1.1.1.211
   3(S),8(R)-dihydroxy-(6E,10Z)-hexadecadienoate + NAD+ => 3-oxo-8(R)-hydroxy-hexadeca-(6E,10Z)-dienoate + H+ + NADH  (mitochondria)
   Genes: HSD17B10 and HADHA and HADH

7615. MAR01179, EC 2.3.1.16, 1.1.1.211
   3-oxo-8(R)-hydroxy-hexadeca-(6E,10Z)-dienoate + CoA => 6(R)-hydroxy-tetradeca-(4E,8Z)-dienoate + acetyl-CoA  (mitochondria)
   Genes: HADHA and HADHB and ACAA2

7616. MAR01180, EC 1.3.3.6
   6(R)-hydroxy-tetradeca-(4E,8Z)-dienoate + O2 => 6(R)-hydroxy-tetradeca-(2E,4E,8Z)-trienoate + H2O2  (mitochondria)
   Genes: ACOX3 or ACOX1

7617. MAR01181, EC 1.3.1.34
   6(R)-hydroxy-tetradeca-(2E,4E,8Z)-trienoate + H+ + NADPH => 6(R)-hydroxy-tetradeca-(2E,8Z)-dienoate + NADP+  (mitochondria)
   Genes: DECR1

7618. (reversible) (MAR01181_REV), EC 1.3.1.34
   6(R)-hydroxy-tetradeca-(2E,8Z)-dienoate + NADP+ => 6(R)-hydroxy-tetradeca-(2E,4E,8Z)-trienoate + H+ + NADPH  (mitochondria)
   Genes: DECR1

7619. MAR01182, EC 4.2.1.17
   6(R)-hydroxy-tetradeca-(2E,8Z)-dienoate + H2O => 3(S),6(R)-dihydroxy-tetradec-(8Z)-enoate  (mitochondria)
   Genes: HADHA

7620. MAR01183, EC 1.1.1.35, 1.1.1.211
   3(S),6(R)-dihydroxy-tetradec-(8Z)-enoate + NAD+ => 3-oxo-6(R)-hydroxy-tetradec-8-cis-enoate + H+ + NADH  (mitochondria)
   Genes: HSD17B10 and HADHA and HADH

7621. MAR01184, EC 2.3.1.16, 1.1.1.211
   3-oxo-6(R)-hydroxy-tetradec-8-cis-enoate + CoA => 4(R)-hydroxy-dodec-(6Z)-enoate + acetyl-CoA  (mitochondria)
   Genes: HADHA and HADHB and ACAA2

7622. MAR01185
   4(R)-hydroxy-dodec-(6Z)-enoate + CoA => (2E)-dodecenoyl-CoA + H+ + O2  (mitochondria)

7623. MAR01148, EC 1.1.1.184
   5-oxo-6-trans-LTB4 + H+ + NADPH => 6-trans-LTB4 + NADP+  (peroxisome)
   Genes: DHRS4 or CBR1 or CBR3

7624. (reversible) (MAR01148_REV), EC 1.1.1.184
   6-trans-LTB4 + NADP+ => 5-oxo-6-trans-LTB4 + H+ + NADPH  (peroxisome)
   Genes: DHRS4 or CBR1 or CBR3

7625. MAR01152
   5-oxo-6-trans-LTB4 + H+ + NADPH => 6,7-dihydro-5-oxo-LTB4 + NADP+  (peroxisome)
   Genes: CYP3A43 or CYP2D6 or CYP3A5 or CYP2C18 or CYP2E1 or CYP2J2 or CYP19A1 or CYP1B1 or CYP2C9 or CYP2C8 or CYP1A1 or CYP1A2 or CYP4B1 or CYP2U1 or CYP3A4 or CYP3A7 or CYP2S1 or CYP4F11 or CYP4Z1 or CYP4F12 or CYP4X1 or CYP4F8 or CYP2B6 or CYP2F1 or CYP2A13 or CYP2A7 or CYP2A6

7626. (reversible) (MAR01152_REV)
   6,7-dihydro-5-oxo-LTB4 + NADP+ => 5-oxo-6-trans-LTB4 + H+ + NADPH  (peroxisome)
   Genes: CYP3A43 or CYP2D6 or CYP3A5 or CYP2C18 or CYP2E1 or CYP2J2 or CYP19A1 or CYP1B1 or CYP2C9 or CYP2C8 or CYP1A1 or CYP1A2 or CYP4B1 or CYP2U1 or CYP3A4 or CYP3A7 or CYP2S1 or CYP4F11 or CYP4Z1 or CYP4F12 or CYP4X1 or CYP4F8 or CYP2B6 or CYP2F1 or CYP2A13 or CYP2A7 or CYP2A6

7627. MAR01156, EC 1.14.14.1
   6,7-dihydro-5-oxo-LTB4 + H+ + NADPH => 6,7-dihydro-LTB4 + NADP+  (peroxisome)
   Genes: CYP3A43 or CYP2D6 or CYP3A5 or CYP2C18 or CYP2E1 or CYP2J2 or CYP19A1 or CYP1B1 or CYP2C9 or CYP2C8 or CYP1A1 or CYP1A2 or CYP4B1 or CYP2U1 or CYP3A4 or CYP3A7 or CYP2C19 or CYP2S1 or CYP4F11 or CYP4Z1 or CYP4F12 or CYP4X1 or CYP4F8 or CYP2B6 or CYP2F1 or CYP2A13 or CYP2A7 or CYP2A6

7628. (reversible) (MAR01156_REV), EC 1.14.14.1
   6,7-dihydro-LTB4 + NADP+ => 6,7-dihydro-5-oxo-LTB4 + H+ + NADPH  (peroxisome)
   Genes: CYP3A43 or CYP2D6 or CYP3A5 or CYP2C18 or CYP2E1 or CYP2J2 or CYP19A1 or CYP1B1 or CYP2C9 or CYP2C8 or CYP1A1 or CYP1A2 or CYP4B1 or CYP2U1 or CYP3A4 or CYP3A7 or CYP2C19 or CYP2S1 or CYP4F11 or CYP4Z1 or CYP4F12 or CYP4X1 or CYP4F8 or CYP2B6 or CYP2F1 or CYP2A13 or CYP2A7 or CYP2A6

7629. MAR01160, EC 6.2.1.3
   6,7-dihydro-5-oxo-LTB4 + ATP + CoA => 5-oxo-12(R)-hydroxy-eicosa-(8E,10E,14Z)-trienoyl-CoA + AMP + PPi  (peroxisome)
   Genes: ACSL4 or ACSBG1 or ACSL3 or ACSBG2 or SLC27A2 or ACSL1 or ACSL6 or ACSL5

7630. MAR01162, EC 1.3.3.6
   5-oxo-12(R)-hydroxy-eicosa-(8E,10E,14Z)-trienoyl-CoA + FAD => 5-oxo-12(R)-hydroxy-eicosa-(2E,8E,10E,14Z)-tetraenoyl-CoA + FADH2  (peroxisome)
   Genes: ACOX3 or ACOX1

7631. MAR01164, EC 4.2.1.17
   5-oxo-12(R)-hydroxy-eicosa-(2E,8E,10E,14Z)-tetraenoyl-CoA + H2O => 3(S),12(R)-dihydroxy-5-oxo-eicosa-(8E,10E,14Z)-trienoyl-CoA  (peroxisome)
   Genes: HADHA and EHHADH and ECI1 and ECI2

7632. MAR01166, EC 1.1.1.35, 1.1.1.211
   3(S),12(R)-dihydroxy-5-oxo-eicosa-(8E,10E,14Z)-trienoyl-CoA + NAD+ => 3,5-dioxo-12(R)-hydroxy-eicosa-(8E,10E,14Z)-trienoyl-CoA + H+ + NADH  (peroxisome)
   Genes: ACAA1 and EHHADH and HSD17B4

7633. MAR01168, EC 2.3.1.16
   3,5-dioxo-12(R)-hydroxy-eicosa-(8E,10E,14Z)-trienoyl-CoA + CoA => 3-oxo-10(R)-hydroxy-octadeca-(6E,8E,12Z)-trienoyl-CoA + acetyl-CoA  (peroxisome)
   Genes: ACAA1 and MYO5B

7634. MAR01171, EC 3.1.2.2
   3-oxo-10(R)-hydroxy-octadeca-(6E,8E,12Z)-trienoyl-CoA + H2O => 3-oxo-10(R)-hydroxy-octadeca-(6E,8E,12Z)-trienoate + CoA + H+  (peroxisome)
   Genes: ACOT7 or ACOT2 or BAAT or ACOT4 or ACOT1 or ACOT6

7635. MAR01151
   5-oxo-6-trans-LTB4 + H+ + NADPH => 6,7-dihydro-5-oxo-LTB4 + NADP+  (endoplasmic reticulum)
   Genes: CYP3A43 or CYP2D6 or CYP3A5 or CYP2C18 or CYP2E1 or CYP2J2 or CYP19A1 or CYP1B1 or CYP2C9 or CYP2C8 or CYP1A1 or CYP1A2 or CYP4B1 or CYP2U1 or CYP3A4 or CYP3A7 or CYP2S1 or CYP4F11 or CYP4Z1 or CYP4F12 or CYP4X1 or CYP4F8 or CYP2B6 or CYP2F1 or CYP2A13 or CYP2A7 or CYP2A6

7636. (reversible) (MAR01151_REV)
   6,7-dihydro-5-oxo-LTB4 + NADP+ => 5-oxo-6-trans-LTB4 + H+ + NADPH  (endoplasmic reticulum)
   Genes: CYP3A43 or CYP2D6 or CYP3A5 or CYP2C18 or CYP2E1 or CYP2J2 or CYP19A1 or CYP1B1 or CYP2C9 or CYP2C8 or CYP1A1 or CYP1A2 or CYP4B1 or CYP2U1 or CYP3A4 or CYP3A7 or CYP2S1 or CYP4F11 or CYP4Z1 or CYP4F12 or CYP4X1 or CYP4F8 or CYP2B6 or CYP2F1 or CYP2A13 or CYP2A7 or CYP2A6

7637. MAR01155, EC 1.14.14.1
   6,7-dihydro-5-oxo-LTB4 + H+ + NADPH => 6,7-dihydro-LTB4 + NADP+  (endoplasmic reticulum)
   Genes: CYP3A43 or CYP2D6 or CYP3A5 or CYP2C18 or CYP2E1 or CYP2J2 or CYP19A1 or CYP1B1 or CYP2C9 or CYP2C8 or CYP1A1 or CYP1A2 or CYP4B1 or CYP2U1 or CYP3A4 or CYP3A7 or CYP2C19 or CYP2S1 or CYP4F11 or CYP4Z1 or CYP4F12 or CYP4X1 or CYP4F8 or CYP2B6 or CYP2F1 or CYP2A13 or CYP2A7 or CYP2A6

7638. (reversible) (MAR01155_REV), EC 1.14.14.1
   6,7-dihydro-LTB4 + NADP+ => 6,7-dihydro-5-oxo-LTB4 + H+ + NADPH  (endoplasmic reticulum)
   Genes: CYP3A43 or CYP2D6 or CYP3A5 or CYP2C18 or CYP2E1 or CYP2J2 or CYP19A1 or CYP1B1 or CYP2C9 or CYP2C8 or CYP1A1 or CYP1A2 or CYP4B1 or CYP2U1 or CYP3A4 or CYP3A7 or CYP2C19 or CYP2S1 or CYP4F11 or CYP4Z1 or CYP4F12 or CYP4X1 or CYP4F8 or CYP2B6 or CYP2F1 or CYP2A13 or CYP2A7 or CYP2A6

7639. MAR01159, EC 6.2.1.3
   6,7-dihydro-5-oxo-LTB4 + ATP + CoA => 5-oxo-12(R)-hydroxy-eicosa-(8E,10E,14Z)-trienoyl-CoA + AMP + PPi  (endoplasmic reticulum)
   Genes: ACSL4 or ACSBG1 or ACSL3 or ACSBG2 or SLC27A2 or ACSL1 or ACSL6 or ACSL5

7640. MAR01191, EC 1.1.1.184
   5-oxo-(6E)-12-epi-LTB4 + H+ + NADPH => 6-trans-12-epi-LTB4 + NADP+  (mitochondria)
   Genes: DHRS4 or CBR1 or CBR3

7641. (reversible) (MAR01191_REV), EC 1.1.1.184
   6-trans-12-epi-LTB4 + NADP+ => 5-oxo-(6E)-12-epi-LTB4 + H+ + NADPH  (mitochondria)
   Genes: DHRS4 or CBR1 or CBR3

7642. MAR01194, EC 1.14.14.1
   5-oxo-(6E)-12-epi-LTB4 + H+ + NADPH => 6,7-dihydro-5-oxo-12-epi-LTB4 + NADP+  (mitochondria)
   Genes: CYP3A43 or CYP2D6 or CYP3A5 or CYP2C18 or CYP2E1 or CYP2J2 or CYP19A1 or CYP1B1 or CYP2C9 or CYP2C8 or CYP1A1 or CYP1A2 or CYP4B1 or CYP2U1 or CYP3A4 or CYP3A7 or CYP2C19 or CYP2S1 or CYP4F11 or CYP4Z1 or CYP4F12 or CYP4X1 or CYP4F8 or CYP2B6 or CYP2F1 or CYP2A13 or CYP2A7 or CYP2A6

7643. (reversible) (MAR01194_REV), EC 1.14.14.1
   6,7-dihydro-5-oxo-12-epi-LTB4 + NADP+ => 5-oxo-(6E)-12-epi-LTB4 + H+ + NADPH  (mitochondria)
   Genes: CYP3A43 or CYP2D6 or CYP3A5 or CYP2C18 or CYP2E1 or CYP2J2 or CYP19A1 or CYP1B1 or CYP2C9 or CYP2C8 or CYP1A1 or CYP1A2 or CYP4B1 or CYP2U1 or CYP3A4 or CYP3A7 or CYP2C19 or CYP2S1 or CYP4F11 or CYP4Z1 or CYP4F12 or CYP4X1 or CYP4F8 or CYP2B6 or CYP2F1 or CYP2A13 or CYP2A7 or CYP2A6

7644. (reversible) (MAR01198_REV)
   6,7-dihydro-5-oxo-12-epi-LTB4 + H+ + NADPH => 6,7-dihydro-12-epi-LTB4 + NADP+  (mitochondria)

7645. MAR01198
   6,7-dihydro-12-epi-LTB4 + NADP+ => 6,7-dihydro-5-oxo-12-epi-LTB4 + H+ + NADPH  (mitochondria)

7646. MAR01201, EC 6.2.1.3
   6,7-dihydro-5-oxo-12-epi-LTB4 + ATP + CoA => 5-oxo-12(S)-hydroxy-eicosa-(8E,10E,14Z)-trienoyl-CoA + AMP + PPi  (mitochondria)
   Genes: ACSL4 or ACSBG1 or ACSL3 or ACSBG2 or SLC27A2 or ACSL1 or ACSL6 or ACSL5

7647. MAR01204, EC 1.3.3.6
   5-oxo-12(S)-hydroxy-eicosa-(8E,10E,14Z)-trienoyl-CoA + O2 => 5-oxo-12(S)-hydroxy-eicosa-(2E,8E,10E,14Z)-tetraenoyl-CoA + H2O2  (mitochondria)
   Genes: ACOX3 or ACOX1

7648. MAR01206, EC 4.2.1.17
   5-oxo-12(S)-hydroxy-eicosa-(2E,8E,10E,14Z)-tetraenoyl-CoA + H2O => 3(S),12(S)-dihydroxy-5-oxo-eicosa-(8E,10E,14Z)-trienoyl-CoA  (mitochondria)
   Genes: HADHA

7649. MAR01208, EC 1.1.1.35, 1.1.1.211
   3(S),12(S)-dihydroxy-5-oxo-eicosa-(8E,10E,14Z)-trienoyl-CoA + NAD+ => 3,5-dioxo-12(S)-hydroxy-eicosa-(8E,10E,14Z)-trienoyl-CoA + H+ + NADH  (mitochondria)
   Genes: HSD17B10 and HADHA and HADH

7650. MAR01210, EC 2.3.1.16, 1.1.1.211
   3,5-dioxo-12(S)-hydroxy-eicosa-(8E,10E,14Z)-trienoyl-CoA + CoA => 3-oxo-10(S)-hydroxy-octadeca-(6E,8E,12Z)-trienoyl-CoA + acetyl-CoA  (mitochondria)
   Genes: HADHA and HADHB and ACAA2

7651. MAR01212, EC 3.1.2.2
   3-oxo-10(S)-hydroxy-octadeca-(6E,8E,12Z)-trienoyl-CoA + H2O => 3-oxo-10(S)-hydroxy-octadeca-(6E,8E,12Z)-trienoate + CoA + H+  (mitochondria)
   Genes: ACOT7 or ACOT2 or BAAT or ACOT4 or ACOT1 or ACOT6

7652. MAR01216, EC 2.3.1.16, 1.1.1.211
   3-oxo-10(S)-hydroxy-octadeca-(6E,8E,12Z)-trienoate + CoA => 8(S)-hydroxy-hexadeca-(4E,6E,10Z)-trienoate + acetyl-CoA  (mitochondria)
   Genes: HADHA and HADHB and ACAA2

7653. MAR01217, EC 1.3.3.6
   8(S)-hydroxy-hexadeca-(4E,6E,10Z)-trienoate + O2 => 8(S)-hydroxy-hexadeca-(2E,4E,6E,10Z)-tetraenoate + H2O2  (mitochondria)
   Genes: ACOX3 or ACOX1

7654. MAR01218, EC 1.3.1.34
   8(S)-hydroxy-hexadeca-(2E,4E,6E,10Z)-tetraenoate + H+ + NADPH => 8(S)-hydroxy-hexadeca-(2E,6E,10Z)-trienoate + NADP+  (mitochondria)
   Genes: DECR1

7655. Long-Chain-Fatty-Acid- Coenzyme A Ligase (MAR03801), EC 6.2.1.3
   6,7-dihydro-5-oxo-12-epi-LTB4 + ATP + CoA => 5-oxo-12(R)-hydroxy-eicosa-(8E,10E,14Z)-trienoyl-CoA + AMP + PPi  (mitochondria)
   Genes: ACSL4 or ACSL3 or ACSL1 or ACSL6 or ACSL5

7656. MAR01192, EC 1.1.1.184
   5-oxo-(6E)-12-epi-LTB4 + H+ + NADPH => 6-trans-12-epi-LTB4 + NADP+  (peroxisome)
   Genes: DHRS4 or CBR1 or CBR3

7657. (reversible) (MAR01192_REV), EC 1.1.1.184
   6-trans-12-epi-LTB4 + NADP+ => 5-oxo-(6E)-12-epi-LTB4 + H+ + NADPH  (peroxisome)
   Genes: DHRS4 or CBR1 or CBR3

7658. MAR01196, EC 1.14.14.1
   5-oxo-(6E)-12-epi-LTB4 + H+ + NADPH => 6,7-dihydro-5-oxo-12-epi-LTB4 + NADP+  (peroxisome)
   Genes: CYP3A43 or CYP2D6 or CYP3A5 or CYP2C18 or CYP2E1 or CYP2J2 or CYP19A1 or CYP1B1 or CYP2C9 or CYP2C8 or CYP1A1 or CYP1A2 or CYP4B1 or CYP2U1 or CYP3A4 or CYP3A7 or CYP2C19 or CYP2S1 or CYP4F11 or CYP4Z1 or CYP4F12 or CYP4X1 or CYP4F8 or CYP2B6 or CYP2F1 or CYP2A13 or CYP2A7 or CYP2A6

7659. (reversible) (MAR01196_REV), EC 1.14.14.1
   6,7-dihydro-5-oxo-12-epi-LTB4 + NADP+ => 5-oxo-(6E)-12-epi-LTB4 + H+ + NADPH  (peroxisome)
   Genes: CYP3A43 or CYP2D6 or CYP3A5 or CYP2C18 or CYP2E1 or CYP2J2 or CYP19A1 or CYP1B1 or CYP2C9 or CYP2C8 or CYP1A1 or CYP1A2 or CYP4B1 or CYP2U1 or CYP3A4 or CYP3A7 or CYP2C19 or CYP2S1 or CYP4F11 or CYP4Z1 or CYP4F12 or CYP4X1 or CYP4F8 or CYP2B6 or CYP2F1 or CYP2A13 or CYP2A7 or CYP2A6

7660. (reversible) (MAR01199_REV)
   6,7-dihydro-5-oxo-12-epi-LTB4 + H+ + NADPH => 6,7-dihydro-12-epi-LTB4 + NADP+  (peroxisome)

7661. MAR01199
   6,7-dihydro-12-epi-LTB4 + NADP+ => 6,7-dihydro-5-oxo-12-epi-LTB4 + H+ + NADPH  (peroxisome)

7662. MAR01203, EC 6.2.1.3
   6,7-dihydro-5-oxo-12-epi-LTB4 + ATP + CoA => 5-oxo-12(S)-hydroxy-eicosa-(8E,10E,14Z)-trienoyl-CoA + AMP + PPi  (peroxisome)
   Genes: ACSL4 or ACSBG1 or ACSL3 or ACSBG2 or SLC27A2 or ACSL1 or ACSL6 or ACSL5

7663. MAR01205, EC 1.3.3.6
   5-oxo-12(S)-hydroxy-eicosa-(8E,10E,14Z)-trienoyl-CoA + FAD => 5-oxo-12(S)-hydroxy-eicosa-(2E,8E,10E,14Z)-tetraenoyl-CoA + FADH2  (peroxisome)
   Genes: ACOX3 or ACOX1

7664. MAR01207, EC 4.2.1.17
   5-oxo-12(S)-hydroxy-eicosa-(2E,8E,10E,14Z)-tetraenoyl-CoA + H2O => 3(S),12(S)-dihydroxy-5-oxo-eicosa-(8E,10E,14Z)-trienoyl-CoA  (peroxisome)
   Genes: HADHA and EHHADH and ECI1 and ECI2

7665. MAR01209, EC 1.1.1.35, 1.1.1.211
   3(S),12(S)-dihydroxy-5-oxo-eicosa-(8E,10E,14Z)-trienoyl-CoA + NAD+ => 3,5-dioxo-12(S)-hydroxy-eicosa-(8E,10E,14Z)-trienoyl-CoA + H+ + NADH  (peroxisome)
   Genes: ACAA1 and EHHADH and HSD17B4

7666. MAR01211, EC 2.3.1.16
   3,5-dioxo-12(S)-hydroxy-eicosa-(8E,10E,14Z)-trienoyl-CoA + CoA => 3-oxo-10(S)-hydroxy-octadeca-(6E,8E,12Z)-trienoyl-CoA + acetyl-CoA  (peroxisome)
   Genes: ACAA1 and MYO5B

7667. MAR01213, EC 3.1.2.2
   3-oxo-10(S)-hydroxy-octadeca-(6E,8E,12Z)-trienoyl-CoA + H2O => 3-oxo-10(S)-hydroxy-octadeca-(6E,8E,12Z)-trienoate + CoA + H+  (peroxisome)
   Genes: ACOT7 or ACOT2 or BAAT or ACOT4 or ACOT1 or ACOT6

7668. Long-Chain-Fatty-Acid- Coenzyme A Ligase (MAR03805), EC 6.2.1.3
   6,7-dihydro-5-oxo-12-epi-LTB4 + ATP + CoA => 5-oxo-12(R)-hydroxy-eicosa-(8E,10E,14Z)-trienoyl-CoA + AMP + PPi  (peroxisome)
   Genes: ACSL4 or ACSL3 or SLC27A2 or ACSL1 or ACSL6 or ACSL5

7669. MAR01195, EC 1.14.14.1
   5-oxo-(6E)-12-epi-LTB4 + H+ + NADPH => 6,7-dihydro-5-oxo-12-epi-LTB4 + NADP+  (endoplasmic reticulum)
   Genes: CYP3A43 or CYP2D6 or CYP3A5 or CYP2C18 or CYP2E1 or CYP2J2 or CYP19A1 or CYP1B1 or CYP2C9 or CYP2C8 or CYP1A1 or CYP1A2 or CYP4B1 or CYP2U1 or CYP3A4 or CYP3A7 or CYP2C19 or CYP2S1 or CYP4F11 or CYP4Z1 or CYP4F12 or CYP4X1 or CYP4F8 or CYP2B6 or CYP2F1 or CYP2A13 or CYP2A7 or CYP2A6

7670. (reversible) (MAR01195_REV), EC 1.14.14.1
   6,7-dihydro-5-oxo-12-epi-LTB4 + NADP+ => 5-oxo-(6E)-12-epi-LTB4 + H+ + NADPH  (endoplasmic reticulum)
   Genes: CYP3A43 or CYP2D6 or CYP3A5 or CYP2C18 or CYP2E1 or CYP2J2 or CYP19A1 or CYP1B1 or CYP2C9 or CYP2C8 or CYP1A1 or CYP1A2 or CYP4B1 or CYP2U1 or CYP3A4 or CYP3A7 or CYP2C19 or CYP2S1 or CYP4F11 or CYP4Z1 or CYP4F12 or CYP4X1 or CYP4F8 or CYP2B6 or CYP2F1 or CYP2A13 or CYP2A7 or CYP2A6

7671. MAR01202, EC 6.2.1.3
   6,7-dihydro-5-oxo-12-epi-LTB4 + ATP + CoA => 5-oxo-12(S)-hydroxy-eicosa-(8E,10E,14Z)-trienoyl-CoA + AMP + PPi  (endoplasmic reticulum)
   Genes: ACSL4 or ACSBG1 or ACSL3 or ACSBG2 or SLC27A2 or ACSL1 or ACSL6 or ACSL5

7672. Long-Chain-Fatty-Acid- Coenzyme A Ligase (MAR03803), EC 6.2.1.3
   6,7-dihydro-5-oxo-12-epi-LTB4 + ATP + CoA => 5-oxo-12(R)-hydroxy-eicosa-(8E,10E,14Z)-trienoyl-CoA + AMP + PPi  (endoplasmic reticulum)
   Genes: ACSL4 or ACSL3 or SLC27A2 or ACSL1 or ACSL6 or ACSL5

7673. NAD Dependent 11-Hydroxythromboxane B2 Dehydrogenase (MAR01317)
   11-dehydro-thromboxane B2 + H+ + NADH => NAD+ + thromboxane B2  (cytosol)

7674. NAD Dependent 11-Hydroxythromboxane B2 Dehydrogenase (reversible) (MAR01317_REV)
   NAD+ + thromboxane B2 => 11-dehydro-thromboxane B2 + H+ + NADH  (cytosol)

7675. Formation of Thromboxane B2 (reversible) (MAR10406_REV)
   thromboxane B2 => H2O + thromboxane A2  (cytosol)

7676. Formation of Thromboxane B2 (MAR10406)
   H2O + thromboxane A2 => thromboxane B2  (cytosol)

7677. MAR01605, EC 1.14.13.15
   5beta-cholestan-3alpha,7alpha,12alpha-triol + H+ + NADPH + O2 => 5beta-cholestane-3alpha,7alpha,12alpha,26-tetrol + H2O + NADP+  (mitochondria)
   Genes: CYP27A1

7678. MAR01609, EC 1.14.13.15
   5beta-cholestane-3alpha,7alpha,12alpha,26-tetrol + NAD+ => 3alpha,7alpha,12alpha-trihydroxy-5beta-cholestan-26-al + H+ + NADH  (mitochondria)
   Genes: CYP27A1

7679. MAR01613, EC 1.14.13.15
   3alpha,7alpha,12alpha-trihydroxy-5beta-cholestan-26-al + NADH + O2 => 3alpha,7alpha,12alpha-trihydroxy-5beta-cholestanate + H2O + NAD+  (mitochondria)
   Genes: CYP27A1

7680. (reversible) (MAR03214_REV)
   3alpha,7alpha,12alpha-trihydroxy-5beta-cholestanate + 2 H+ + NADPH => 3alpha,7alpha,12alpha-trihydroxy-5beta-cholestan-27-al + H2O + NADP+  (mitochondria)
   Genes: CYP27A1

7681. MAR01806, EC 1.14.13.15
   3alpha,7alpha,12alpha-trihydroxy-5beta-cholestan-27-al + H+ + NADH => 5beta-cholestane-3alpha,7alpha,12alpha,27-tetraol + NAD+  (mitochondria)
   Genes: CYP27A1

7682. (reversible) (MAR01802_REV), EC 1.14.13.-
   5beta-cholestane-3alpha,7alpha,12alpha,27-tetraol + H2O + NADP+ => 5beta-cholestan-3alpha,7alpha,12alpha-triol + H+ + NADPH + O2  (mitochondria)
   Genes: CYP2E1 or CYP27A1

7683. MAR01802, EC 1.14.13.-
   5beta-cholestan-3alpha,7alpha,12alpha-triol + H+ + NADPH + O2 => 5beta-cholestane-3alpha,7alpha,12alpha,27-tetraol + H2O + NADP+  (mitochondria)
   Genes: CYP2E1 or CYP27A1

7684. MAR01805, EC 1.14.13.-
   5beta-cholestane-3alpha,7alpha,12alpha,27-tetraol + H+ + NADPH + O2 => 5beta-cholestane-3alpha,7alpha,12alpha,27,27-pentaol + H2O + NADP+  (mitochondria)
   Genes: CYP2E1 or CYP27A1

7685. (reversible) (MAR01807_REV), EC 1.14.13.15
   5beta-cholestane-3alpha,7alpha,12alpha,27,27-pentaol => 3alpha,7alpha,12alpha-trihydroxy-5beta-cholestan-27-al + H2O  (mitochondria)
   Genes: CYP27A1

7686. MAR01807, EC 1.14.13.15
   3alpha,7alpha,12alpha-trihydroxy-5beta-cholestan-27-al + H2O => 5beta-cholestane-3alpha,7alpha,12alpha,27,27-pentaol  (mitochondria)
   Genes: CYP27A1

7687. (reversible) (MAR03209_REV), EC 1.14.13.67
   3alpha,7alpha,12alpha-trihydroxy-5beta-cholestan-27-al + H+ + NADH => 5beta-cholestane-3alpha,7alpha,12alpha,26-tetrol + NAD+  (mitochondria)
   Genes: CYP27A1

7688. MAR01610, EC 1.14.13.15
   5beta-cholestane-3alpha,7alpha,12alpha,26-tetrol + NADP+ => 3alpha,7alpha,12alpha-trihydroxy-5beta-cholestan-26-al + H+ + NADPH  (mitochondria)
   Genes: CYP27A1

7689. MAR01614, EC 1.14.13.15
   3alpha,7alpha,12alpha-trihydroxy-5beta-cholestan-26-al + NADPH + O2 => 3alpha,7alpha,12alpha-trihydroxy-5beta-cholestanate + H2O + NADP+  (mitochondria)
   Genes: CYP27A1

7690. Aldehyde Dehydrogenase (NAD+) (MAR03817), EC 1.2.1.3
   3alpha,7alpha,12alpha-trihydroxy-5beta-cholestanate + 2 H+ + NADH => 3alpha,7alpha,12alpha-trihydroxy-5beta-cholestan-27-al + H2O + NAD+  (mitochondria)
   Genes: ALDH2 or ALDH1B1 or ALDH7A1

7691. MAR03214
   3alpha,7alpha,12alpha-trihydroxy-5beta-cholestan-27-al + H2O + NADP+ => 3alpha,7alpha,12alpha-trihydroxy-5beta-cholestanate + 2 H+ + NADPH  (mitochondria)
   Genes: CYP27A1

7692. MAR03209, EC 1.14.13.67
   5beta-cholestane-3alpha,7alpha,12alpha,26-tetrol + NAD+ => 3alpha,7alpha,12alpha-trihydroxy-5beta-cholestan-27-al + H+ + NADH  (mitochondria)
   Genes: CYP27A1

7693. MAR03768
   5beta-cholestane-3alpha,7alpha,12alpha,26-tetrol + H+ + NADPH + O2 => 5beta-cholestane-3alpha,7alpha,12alpha,27,27-pentaol + H2O + NADP+  (mitochondria)
   Genes: CYP27A1

7694. (reversible) (MAR01806_REV), EC 1.14.13.15
   5beta-cholestane-3alpha,7alpha,12alpha,27-tetraol + NAD+ => 3alpha,7alpha,12alpha-trihydroxy-5beta-cholestan-27-al + H+ + NADH  (mitochondria)
   Genes: CYP27A1

7695. 3alpha,7alpha,12alpha-trihydroxy-5beta-cholestanoate:CoA ligase (AMP-forming) (MAR01624), EC 6.2.1.7
   3alpha,7alpha,12alpha-trihydroxy-5beta-cholestanate + ATP + CoA => 25(R)THCA-CoA + AMP + PPi  (endoplasmic reticulum)
   Genes: SLC27A5 or SLC27A2

7696. 7alpha-Hydroxy-5beta-cholestan-3-one:NADP+ delta4-oxidoreductase (MAR01673), EC 1.3.1.3, 1.3.99.6
   7alpha-hydroxycholest-4-en-3-one + H+ + NADPH => 7alpha-hydroxy-5beta-cholestan-3-one + NADP+  (cytosol)
   Genes: AKR1D1

7697. 3alpha,7alpha-Dihydroxy-5beta-cholestane:NADP+ oxidoreductase (B-specific) (MAR01676), EC 1.1.1.213, 1.1.1.50
   7alpha-hydroxy-5beta-cholestan-3-one + H+ + NADPH => 5beta-cholestane-3alpha,7alpha-diol + NADP+  (cytosol)
   Genes: AKR1C2 or AKR1C1 or AKR1C3 or AKR1C4

7698. MAR01681, EC 1.14.13.15
   5beta-cholestane-3alpha,7alpha-diol + H+ + NADPH + O2 => 5beta-cholestane-3alpha,7alpha,26-triol + H2O + NADP+  (cytosol)
   Genes: CYP27A1

7699. MAR02935, EC 1.1.1.1
   5beta-cholestane-3alpha,7alpha-diol + H+ + NADPH + O2 => 5beta-cholestane-3alpha,7alpha,27-triol + H2O + NADP+  (cytosol)

7700. 3alpha,7alpha-Dihydroxy-5beta-cholestane:NAD+ oxidoreductase (B-specific) (MAR01678), EC 1.1.1.50
   7alpha-hydroxy-5beta-cholestan-3-one + H+ + NADH => 5beta-cholestane-3alpha,7alpha-diol + NAD+  (cytosol)
   Genes: AKR1C4

7701. Peroxisomal Acyl Coenzyme A Thioesterase (MAR01675)
   H2O + (3R)-phytanoyl-CoA => CoA + H+ + (3R)-phytanic acid  (peroxisome)
   Genes: ACOT2

7702. Phytanate:CoA ligase (AMP-forming) (MAR03482), EC 6.2.1.24
   ATP + CoA + (3R)-phytanic acid => AMP + (3R)-phytanoyl-CoA + PPi  (peroxisome)
   Genes: SLC27A2

7703. UDP-Glucuronosyltransferase 1-10 Precursor, Microsomal (MAR01820), EC 2.4.1.17
   bilirubin + UDP-glucuronate => bilirubin-monoglucuronoside + UDP  (endoplasmic reticulum)
   Genes: UGT1A8

7704. UDP-Glucuronosyltransferase 1-10 Precursor, Microsomal (reversible) (MAR01820_REV), EC 2.4.1.17
   bilirubin-monoglucuronoside + UDP => bilirubin + UDP-glucuronate  (endoplasmic reticulum)
   Genes: UGT1A8

7705. UDPglucuronate beta-D-glucuronosyltransferase(acceptor-unspecific) (MAR04766), EC 2.4.1.17
   bilirubin + 2 UDP-glucuronate => bilirubin-bisglucuronoside + 2 UDP  (endoplasmic reticulum)
   Genes: UGT2B10 or UGT2A3 or UGT2B28 or UGT3A1 or UGT2B4 or UGT1A6 or UGT3A2 or UGT2B7 or UGT2A1 or UGT2B15 or UGT2B17 or UGT2B11 or UGT1A5 or UGT1A9 or UGT1A1 or UGT1A8 or UGT1A10 or UGT1A3 or UGT1A7 or UGT1A4

7706. bilirubin-glucuronoside:bilirubin-glucuronoside D-glucuronosyltransferase (MAR04767), EC 2.4.1.95
   bilirubin + bilirubin-bisglucuronoside => 2 bilirubin-monoglucuronoside  (endoplasmic reticulum)

7707. Bilirubin Di-Glucuronide Production (MAR07813)
   bilirubin-monoglucuronoside + UDP-glucuronate => bilirubin-bisglucuronoside + UDP  (endoplasmic reticulum)
   Genes: UGT1A8

7708. Glucuronosyltransferase (MAR02617), EC 2.4.1.17
   UDP-glucuronate + 3,5,3,5-Tetraiodothyroacetate => H+ + UDP + 3,5,3,5-Tetraiodothyroacetate-Beta-D-Glucuronoside  (endoplasmic reticulum)
   Genes: UGT2B10 or UGT2B28 or UGT2B4 or UGT1A6 or UGT2B7 or UGT2B15 or UGT2B17 or UGT2B11 or UGT1A5 or UGT1A9 or UGT1A1 or UGT1A10 or UGT1A3 or UGT1A7 or UGT1A4

7709. Glucuronosyltransferase (MAR02627), EC 2.4.1.17
   UDP-glucuronate + 3,3,5-Triiodothyroacetate => H+ + UDP + 3,3,5-Triiodothyroacetate-Beta-D-Glucuronoside  (endoplasmic reticulum)
   Genes: UGT2B10 or UGT2B28 or UGT2B4 or UGT1A6 or UGT2B7 or UGT2B15 or UGT2B17 or UGT2B11 or UGT1A5 or UGT1A9 or UGT1A1 or UGT1A10 or UGT1A3 or UGT1A7 or UGT1A4

7710. Glucuronosyltransferase (MAR02631), EC 2.4.1.17
   UDP-glucuronate + 3,5,3-Triiodothyroacetate => H+ + UDP + 3,5,3-Triiodothyroacetate-Beta-D-Glucuronoside  (endoplasmic reticulum)
   Genes: UGT2B10 or UGT2B28 or UGT2B4 or UGT1A6 or UGT2B7 or UGT2B15 or UGT2B17 or UGT2B11 or UGT1A5 or UGT1A9 or UGT1A1 or UGT1A10 or UGT1A3 or UGT1A7 or UGT1A4

7711. Glucuronosyltransferase (MAR02637), EC 2.4.1.17
   UDP-glucuronate + 3,5-Diiodothyroacetate => H+ + UDP + 3,5-Diiodothyroacetate-Beta-D-Glucuronoside  (endoplasmic reticulum)
   Genes: UGT2B10 or UGT2B28 or UGT2B4 or UGT1A6 or UGT2B7 or UGT2B15 or UGT2B17 or UGT2B11 or UGT1A5 or UGT1A9 or UGT1A1 or UGT1A10 or UGT1A3 or UGT1A7 or UGT1A4

7712. Glucuronosyltransferase (MAR03051), EC 2.4.1.17
   3-carboxy-alpha-chromanol + UDP-glucuronate => alpha-CEHC-glucuronide + UDP  (endoplasmic reticulum)
   Genes: UGT2B10 or UGT2B28 or UGT2B4 or UGT1A6 or UGT2B7 or UGT2B15 or UGT2B17 or UGT2B11 or UGT1A5 or UGT1A9 or UGT1A1 or UGT1A10 or UGT1A3 or UGT1A7 or UGT1A4

7713. Glucuronosyltransferase (MAR03052), EC 2.4.1.17
   gamma-carboxyethyl-hydroxychroman + UDP-glucuronate => gamma-CEHC-glucuronide + UDP  (endoplasmic reticulum)
   Genes: UGT2B10 or UGT2B28 or UGT2B4 or UGT1A6 or UGT2B7 or UGT2B15 or UGT2B17 or UGT2B11 or UGT1A5 or UGT1A9 or UGT1A1 or UGT1A10 or UGT1A3 or UGT1A7 or UGT1A4

7714. Glucuronosyltransferase (MAR03207), EC 2.4.1.17
   UDP-glucuronate + 2-Hydroxyamino-3,8-Dimethylimidazo[4,5-F]Quinoxaline => H+ + UDP + 2-Hydroxyamino-Meiqx-N2-(Beta-1-Glucosiduronyl)-2-Hydroxyamino-3,8-Dimethylimidazo[4,5-F]Quinoxaline  (endoplasmic reticulum)
   Genes: UGT2B10 or UGT2B28 or UGT2B4 or UGT1A6 or UGT2B7 or UGT2B15 or UGT2B17 or UGT2B11 or UGT1A5 or UGT1A9 or UGT1A1 or UGT1A10 or UGT1A3 or UGT1A7 or UGT1A4

7715. UDP-D-glucuronate carboxy-lyase (UDP-D-xylose-forming) (MAR04124), EC 4.1.1.35
   H+ + UDP-glucuronate => CO2 + UDP-xylose  (endoplasmic reticulum)
   Genes: UXS1

7716. MAR07200, EC 2.4.2.26
   [protein]-L-serine + UDP-xylose => H+ + UDP + Xyl-L-Ser-[protein]  (endoplasmic reticulum)
   Genes: XYLT2 or XYLT1

7717. UDPglucuronate beta-D-glucuronosyltransferase(acceptor-unspecific) (MAR07980), EC 2.4.1.17
   etiocholanolone + UDP-glucuronate => etiocholan-3alpha-ol-17-one 3-glucuronide + UDP  (endoplasmic reticulum)
   Genes: UGT1A1 or UGT1A8 or UGT1A10

7718. MAR09574, EC 2.4.1.17
   4-hydroxy-all-trans-retinyl-acetate + UDP-glucuronate => H+ + rac-4-hydroxy-4-O-(beta-D-glucuronide)-all-trans-retinyl-acetate + UDP  (endoplasmic reticulum)
   Genes: UGT2B10 or UGT2A3 or UGT2B28 or UGT3A1 or UGT2B4 or UGT1A6 or UGT3A2 or UGT2B7 or UGT2A1 or UGT2B15 or UGT2B17 or UGT2B11 or UGT1A5 or UGT1A9 or UGT1A1 or UGT1A8 or UGT1A10 or UGT1A3 or UGT1A7 or UGT1A4

7719. UDP-Glucuronosyltransferase (UGT) (cholic acid) (MAR12168), EC 2.4.1.17
   cholate + UDP-glucuronate => UDP + Cholic acid-24glucuronide, CA-24G  (endoplasmic reticulum)
   Genes: UGT2A1

7720. UDP-Glucuronosyltransferase (UGT) (chenodeoxycholic acid) (MAR12175), EC 2.4.1.17
   chenodiol + UDP-glucuronate => UDP + Chenodeoxycholic acid-24glucuronide, CDCA-24G  (endoplasmic reticulum)
   Genes: UGT2A3 or UGT2A1 or UGT1A3

7721. UDP-Glucuronosyltransferase (UGT) ER (chenodeoxycholic acid) (MAR12179), EC 2.4.1.17
   chenodiol + UDP-glucuronate => UDP + Chenodeoxycholic acid-3glucuronide, CDCA-3G  (endoplasmic reticulum)
   Genes: UGT2A3 or UGT2B7 or UGT2A1

7722. UDP-Glucuronosyltransferase (UGT) (hyocholic acid) (MAR12247), EC 2.4.1.17
   UDP-glucuronate + Hyocholic acid; gamma-Muricholate => UDP + Hyocholic acid-24glucuronide, HCA-24G  (endoplasmic reticulum)
   Genes: UGT2A3 or UGT2B7 or UGT2A1

7723. UDP-Glucuronosyltransferase (UGT) ER (hyocholic acid) (MAR12251), EC 2.4.1.17
   UDP-glucuronate + Hyocholic acid; gamma-Muricholate => UDP + Hyocholic acid-6glucuronide, HCA-6G  (endoplasmic reticulum)
   Genes: UGT2B4 or UGT2B7

7724. UDP-Glucuronosyltransferase (UGT) (hyodeoxycholic acid) (MAR12255), EC 2.4.1.17
   hyodeoxycholate + UDP-glucuronate => H+ + UDP + Hyodeoxycholic acid-24glucuronide, HDCA-24G  (endoplasmic reticulum)
   Genes: UGT2A3 or UGT2A1 or UGT1A3

7725. UDP-Glucuronosyltransferase (UGT) ER (hyodeoxycholic acid) (MAR12259), EC 2.4.1.17
   hyodeoxycholate + UDP-glucuronate => H+ + UDP + Hyodeoxycholic acid-6glucuronide, HDCA-6G  (endoplasmic reticulum)
   Genes: UGT2A3 or UGT2B4 or UGT2B7 or UGT2A1

7726. UDP-Glucuronosyltransferase (UGT) ER (lithocholic acid) (MAR12273), EC 2.4.1.17
   lithocholate + UDP-glucuronate => UDP + Lithocholic acid-24glucuronide, CDCA-24G  (endoplasmic reticulum)
   Genes: UGT2A3 or UGT2B7 or UGT2A1 or UGT1A3

7727. UDP-Glucuronosyltransferase (UGT) ER (lithocholic acid) (MAR12277), EC 2.4.1.17
   lithocholate + UDP-glucuronate => UDP + Lithocholic acid-3glucuronide, CDCA-3G  (endoplasmic reticulum)
   Genes: UGT2A3 or UGT2B7 or UGT2A1

7728. glucuronidation of 2-hydroxy-atorvastatin-acid in hepatocytes (MAR12340), EC 2.4.1.17
   UDP-glucuronate + 2-hydroxy-atorvastatin-acid / ortho-hydroxy-atorvastatin acid => UDP + 2-hydroxy-atorvastatin-acyl-glucuronide  (endoplasmic reticulum)
   Genes: UGT1A3 or UGT1A4

7729. glucuronidation of 2-hydroxy-atorvastatin-lactone in hepatocytes (MAR12347), EC 2.4.1.17
   UDP-glucuronate + 2-hydroxy-atorvastatin-lactone / ortho-hydroxy-atorvastatin lactone => H+ + UDP + 2-hydroxy-atorvastatin-lactone-glucuronide  (endoplasmic reticulum)
   Genes: UGT1A3 or UGT1A4

7730. glucuronidation of 5-hydroxy-fluvastatin (MAR12412)
   UDP-glucuronate + 5-hydroxy-fluvastatin => H+ + UDP + 5-hydroxy-fluvastatin-glucuronide  (endoplasmic reticulum)

7731. glucuronidation of 6-hydroxy-fluvastatin (MAR12444)
   UDP-glucuronate + 5-hydroxy-fluvastatin => H+ + UDP + 6-hydroxy-fluvastatin-glucuronide  (endoplasmic reticulum)

7732. glucuronidation of acetaminophen in hepatocytes (MAR12462), EC 2.4.1.17
   UDP-glucuronate + acetaminophen/paracetamol => H+ + UDP + Acetaminophen glucuronide  (endoplasmic reticulum)
   Genes: UGT1A6 or UGT1A9 or UGT1A1

7733. glucuronidation of atorvastatin to atorvastatin acyl glucuronide (G2) in hepatocytes (MAR12515), EC 2.4.1.17
   UDP-glucuronate + atorvastatin-acid => UDP + atorvastatin-acyl-glucuronide / G2  (endoplasmic reticulum)
   Genes: UGT2B7 or UGT1A1 or UGT1A8 or UGT1A3 or UGT1A4

7734. spontaneous conversion of glucuronide (G2) to lactone form of atorvastatin (MAR12519)
   atorvastatin-acyl-glucuronide / G2 => glucuronate + atorvastatin-lactone  (endoplasmic reticulum)

7735. oxidation of atorvastatin lactone to 2-hydroxy-atorvastatin-lactone in hepatocytes (MAR12349), EC 1.14.13.-, 1.14.14.1
   H+ + NADPH + O2 + atorvastatin-lactone => H2O + NADP+ + 2-hydroxy-atorvastatin-lactone / ortho-hydroxy-atorvastatin lactone  (endoplasmic reticulum)
   Genes: CYP3A5 or CYP3A4

7736. oxidation of atorvastatin lactone to 4-hydroxy-atorvastatin-lactone in hepatocytes (MAR12397), EC 1.14.13.-, 1.14.14.1
   H+ + NADPH + O2 + atorvastatin-lactone => H2O + NADP+ + 4-hydroxy-atorvastatin-lactone / para-hydroxy-atorvastatin lactone  (endoplasmic reticulum)
   Genes: CYP3A5 or CYP3A4

7737. glucuronidation of atorvastatin lactone to atorvastain lactone ether glucuronide (G3) in hepatocytes (MAR12517), EC 2.4.1.17
   UDP-glucuronate + atorvastatin-lactone => H+ + UDP + atorvastatin-lactone-ether-glucuronide / G3  (endoplasmic reticulum)
   Genes: UGT2B7 or UGT1A1 or UGT1A8 or UGT1A3 or UGT1A4

7738. spontaneous conversion of atorvastain lactone ether glucuronide (G3) to atorvastatin-lactone in hepatocytes (MAR12521)
   H2O + atorvastatin-lactone-ether-glucuronide / G3 => glucuronate + atorvastatin-lactone  (endoplasmic reticulum)

7739. glucuronidation of atorvastatin to atorvastatin ether glucuronide (G1) in hepatocytes (MAR12516), EC 2.4.1.17
   2 UDP-glucuronate + atorvastatin-acid => 2 H+ + 2 UDP + atorvastatin-ether-glucuronide -G1  (endoplasmic reticulum)
   Genes: UGT1A9 or UGT1A3 or UGT1A4

7740. spontaneous conversion of atorvastatin ether glucuronide (G1) to atorvastatin-acid (MAR12512)
   2 H2O + atorvastatin-ether-glucuronide -G1 => 2 glucuronate + atorvastatin-acid  (endoplasmic reticulum)

7741. oxidation of atorvastatin acid to 2-hydroxy-atorvastatin-acid in hepatocytes (MAR12342), EC 1.14.13.-, 1.14.14.1
   H+ + NADPH + O2 + atorvastatin-acid => H2O + NADP+ + 2-hydroxy-atorvastatin-acid / ortho-hydroxy-atorvastatin acid  (endoplasmic reticulum)
   Genes: CYP3A5 or CYP2C8 or CYP3A4

7742. oxidation of atorvastatin acid to 4-hydroxy-atorvastatin-acid in hepatocytes (MAR12392), EC 1.14.13.-, 1.14.14.1
   H+ + NADPH + O2 + atorvastatin-acid => H2O + NADP+ + 4-hydroxy-atorvastatin-acid / para-hydroxy-atorvastatin acid  (endoplasmic reticulum)
   Genes: CYP3A5 or CYP2C8 or CYP3A4

7743. glucuronidation of S-carboxy ibuprofen (MAR12528), EC 2.4.1.17
   UDP-glucuronate + S-carboxy ibuprofen => UDP + S-carboxy ibuprofen glucuronide  (endoplasmic reticulum)
   Genes: UGT2B7 or UGT1A9 or UGT1A3

7744. glucuronidation of fluvastatin (MAR12720)
   UDP-glucuronate + fluvastatin => H+ + UDP + fluvstatin-glucuronide  (endoplasmic reticulum)

7745. spontaneous conversion of glucuronide to trans-lactone-fluvastatin in hepatocytes (MAR12857)
   fluvstatin-glucuronide => glucuronate + trans-lactone-fluvastatin  (endoplasmic reticulum)